One subsystem of Path2Models BMID000000140775, a genome-scale metabolic model of Clostridium difficile (strain CD196): 1 reaction and 2 genes.
The model assigns no subsystems; reactions are grouped by the KEGG pathway of their KEGG reaction, so a group may be only a fragment of its pathway. Arrows are two-way because the pipeline did not curate directions.

1. D-glyceraldehyde-3-phosphate aldose-ketose-isomerase, EC 5.3.1.1
   glycerone phosphate <=> D-glyceraldehyde 3-phosphate  (intracellular)
   Genes: CD196_2982 or MetaCyc_GJED_3071_MONOMER

Genes: CD196_2982, MetaCyc_GJED_3071_MONOMER

Subsystem: Inositol phosphate metabolism